Model Exported from COBRA Toolbox (emilpaulitz/PCM): MetaCyc:photorespiration III
Organism: an organism or community that the file does not name
3 reactions and 18 genes.

1. RuBisCO (RBO_h), EC 4.1.1.39
   O2, oxygen + Ribulose 1,5-bisphosphate + 3 rubisco carboxylation/oxygenation constraint → 2 H+, proton + 3-Phosphoglycerate + 2-Phosphoglycolate  (chloroplast)
   Genes: ((lcl_NC_001666.2_prot_NP_043033.1_31 or lcl_NC_050096.1_prot_XP_035820118.1_5079 or lcl_NC_050097.1_prot_XP_035821353.1_5056 or lcl_NW_023366795.1_prot_XP_035819555.1_10 or lcl_NW_023366875.1_prot_XP_035819608.1_3 or lcl_NW_023366902.1_prot_XP_035819618.1_1 or lcl_NW_023366939.1_prot_XP_035819636.1_2 or lcl_NW_023366959.1_prot_XP_035819659.1_8 or lcl_NW_023366969.1_prot_XP_035819667.1_2 or lcl_NW_023366970.1_prot_XP_035819673.1_2 or lcl_NW_023366970.1_prot_XP_035819683.1_9 or lcl_NW_023367091.1_prot_XP_035819747.1_6) and At1g67090) or ((lcl_NC_001666.2_prot_NP_043033.1_31 or lcl_NC_050096.1_prot_XP_035820118.1_5079 or lcl_NC_050097.1_prot_XP_035821353.1_5056 or lcl_NW_023366795.1_prot_XP_035819555.1_10 or lcl_NW_023366875.1_prot_XP_035819608.1_3 or lcl_NW_023366902.1_prot_XP_035819618.1_1 or lcl_NW_023366939.1_prot_XP_035819636.1_2 or lcl_NW_023366959.1_prot_XP_035819659.1_8 or lcl_NW_023366969.1_prot_XP_035819667.1_2 or lcl_NW_023366970.1_prot_XP_035819673.1_2 or lcl_NW_023366970.1_prot_XP_035819683.1_9 or lcl_NW_023367091.1_prot_XP_035819747.1_6) and At5g38410) or ((lcl_NC_001666.2_prot_NP_043033.1_31 or lcl_NC_050096.1_prot_XP_035820118.1_5079 or lcl_NC_050097.1_prot_XP_035821353.1_5056 or lcl_NW_023366795.1_prot_XP_035819555.1_10 or lcl_NW_023366875.1_prot_XP_035819608.1_3 or lcl_NW_023366902.1_prot_XP_035819618.1_1 or lcl_NW_023366939.1_prot_XP_035819636.1_2 or lcl_NW_023366959.1_prot_XP_035819659.1_8 or lcl_NW_023366969.1_prot_XP_035819667.1_2 or lcl_NW_023366970.1_prot_XP_035819673.1_2 or lcl_NW_023366970.1_prot_XP_035819683.1_9 or lcl_NW_023367091.1_prot_XP_035819747.1_6) and At5g38420) or ((lcl_NC_001666.2_prot_NP_043033.1_31 or lcl_NC_050096.1_prot_XP_035820118.1_5079 or lcl_NC_050097.1_prot_XP_035821353.1_5056 or lcl_NW_023366795.1_prot_XP_035819555.1_10 or lcl_NW_023366875.1_prot_XP_035819608.1_3 or lcl_NW_023366902.1_prot_XP_035819618.1_1 or lcl_NW_023366939.1_prot_XP_035819636.1_2 or lcl_NW_023366959.1_prot_XP_035819659.1_8 or lcl_NW_023366969.1_prot_XP_035819667.1_2 or lcl_NW_023366970.1_prot_XP_035819673.1_2 or lcl_NW_023366970.1_prot_XP_035819683.1_9 or lcl_NW_023367091.1_prot_XP_035819747.1_6) and At5g38430)
   KEGG R03140

2. 2-phosphoglycolate phosphohydrolase (R01334), EC 3.1.3.18
   H2O, water + 2-Phosphoglycolate → Orthophosphate + Glycolate  (chloroplast)
   Genes: LOC100193796 or lcl_NC_050105.1_prot_NP_001317697.1_2734

3. D-glycerate:NAD+ 2-oxidoreductase (R01388), EC 1.1.1.26, 1.1.1.29, 1.1.1.81
   Nicotinamide adenine dinucleotide + Glycerate ⇌ Nicotinamide adenine dinucleotide - reduced + Hydroxypyruvate  (chloroplast)
   Note: Imported from aragem model, gpr from Uniprot

Genes: LOC100193796, lcl_NC_050105.1_prot_NP_001317697.1_2734, lcl_NC_001666.2_prot_NP_043033.1_31, lcl_NC_050096.1_prot_XP_035820118.1_5079, lcl_NC_050097.1_prot_XP_035821353.1_5056, lcl_NW_023366795.1_prot_XP_035819555.1_10, lcl_NW_023366875.1_prot_XP_035819608.1_3, lcl_NW_023366902.1_prot_XP_035819618.1_1, lcl_NW_023366939.1_prot_XP_035819636.1_2, lcl_NW_023366959.1_prot_XP_035819659.1_8, lcl_NW_023366969.1_prot_XP_035819667.1_2, lcl_NW_023366970.1_prot_XP_035819673.1_2, lcl_NW_023366970.1_prot_XP_035819683.1_9, lcl_NW_023367091.1_prot_XP_035819747.1_6, At1g67090, At5g38410, At5g38420, At5g38430